One subsystem of Bordetella_SEED_model (SystemsBioinformatics/pub-data), a genome-scale metabolic model of an organism or community that the file does not name: 5 reactions and 10 genes.
The model file names no subsystems; reactions are grouped by the subsystem or pathway that their identifiers have in BiGG, VMH, KEGG or MetaCyc, so a group may be only a fragment of its pathway.

1. L phenylalanine carboxy lyase phenylethylamine forming, EC 4.1.1.28, 4.1.1.53
   H+ + L-Phenylalanine -> Phenethylamine + CO2  (cytosol_0)
   Genes: BP0215
   Note: PROTEIN_ASSOCIATION:BP0215

2. Phenethylamine oxygen oxidoreductase deaminating, EC 1.4.3.21, 1.4.3.4, 1.4.3.6
   H2O + O2 + Phenethylamine <-> NH3 + H2O2 + alpha-Tolualdehyde  (cytosol_0)
   Genes: BP2602
   Note: PROTEIN_ASSOCIATION:BP2602

3. S 3 hydroxyacyl CoA NAD plus oxidoreductase, EC 1.1.1.157, 1.1.1.35
   4 H+ + NAD + (3S)-3-Hydroxyadipyl-CoA <-> NADH + 3-Oxoadipyl-CoA  (cytosol_0)
   Genes: ((BP2038 or BP0669 or BP2770) and unknown gene) or (BP2770 or BP0669 or BP2038)
   Note: PROTEIN_ASSOCIATION:(((BP2038 or BP0669 or BP2770) and Unknown) or (BP2770 or BP0669 or BP2038))

4. L Phenylalanine 2 oxoglutarate aminotransferase, EC 2.6.1.1, 2.6.1.5, 2.6.1.57
   2-Oxoglutarate + L-Phenylalanine <-> L-Glutamate + Phenylpyruvate  (cytosol_0)
   Genes: BP1795 or ((BP2194 or BP3769) and BP2194) or (BP1795 or BP2858)
   Note: PROTEIN_ASSOCIATION:(BP1795 or ((BP2194 or BP3769) and BP2194) or (BP1795 or BP2858))

5. Phenylpyruvate oxygen oxidoreductase hydroxylating decarboxylating, EC 1.13.11.27
   O2 + Phenylpyruvate -> CO2 + 2-Hydroxyphenylacetate  (cytosol_0)
   Genes: BP3040 or BP3040
   Note: PROTEIN_ASSOCIATION:(BP3040 or BP3040)

Subsystem: Phenylalanine metabolism